# Cardiolipin Biosynthesis CL(12:0/17:0/20:0/i-20:0) (SMP0190951)

Organism: Homo sapiens
Category: Metabolite Pathway / Metabolic

## Summary
Cardiolipin (CL) is an important component of the inner mitochondrial membrane where it constitutes about 20% of the total lipid composition. It is essential for the optimal function of numerous enzymes that are involved in mitochondrial energy metabolism (Wikipedia). Cardiolipin biosynthesis occurs mainly in the mitochondria, but there also exists an alternative synthesis route for CDP-diacylglycerol that takes place in the endoplasmic reticulum. This second route may supplement this pathway. All membrane-localized enzymes are coloured dark green in the image. First, dihydroxyacetone phosphate (or glycerone phosphate) from glycolysis is used by the cytosolic enzyme glycerol-3-phosphate dehydrogenase [NAD(+)] to synthesize sn-glycerol 3-phosphate. Second, the mitochondrial outer membrane enzyme glycerol-3-phosphate acyltransferase esterifies an acyl-group to the sn-1 position of sn-glycerol 3-phosphate to form 1-acyl-sn-glycerol 3-phosphate (lysophosphatidic acid or LPA). Third, the enzyme 1-acyl-sn-glycerol-3-phosphate acyltransferase converts LPA into phosphatidic acid (PA or 1,2-diacyl-sn-glycerol 3-phosphate) by esterifying an acyl-group to the sn-2 position of the glycerol backbone. PA is then transferred to the inner mitochondrial membrane to continue cardiolipin synthesis. Fourth, magnesium-dependent phosphatidate cytidylyltransferase catalyzes the conversion of PA into CDP-diacylglycerol. Fifth, CDP-diacylglycerol--glycerol-3-phosphate 3-phosphatidyltransferase synthesizes phosphatidylglycerophosphate (PGP). Sixth, phosphatidylglycerophosphatase and protein-tyrosine phosphatase dephosphorylates PGP to form phosphatidylglycerol (PG). Last, cardiolipin synthase catalyzes the synthesis of cardiolipin by transferring a phosphatidyl group from a second CDP-diacylglycerol to PG. It requires a divalent metal cation cofactor.

## References
PMID 16678169, PMID 21173190, PMID 22409430, PMID 18238778, PMID 16460752, PMID 24549054, PMID 7772607, PMID 14702039, PMID 17974005